One subsystem of Homo sapiens (cnapy-org/metabolic-pathway-maps), a genome-scale metabolic model of Homo sapiens: 9 reactions and 4 genes.

1. Hypothetical enyme, EC 3.1.3.74
   H2O + Pyridoxamine 5'-phosphate -> Phosphate + Pyridoxamine  (cytosol)
   Genes: PDXP

2. Pyridoxamine kinase, EC 2.7.1.35
   ATP + Pyridoxamine -> ADP + H+ + Pyridoxamine 5'-phosphate  (cytosol)
   Genes: PDXK

3. Pyridoxamine 5'-phosphate oxidase, EC 1.4.3.5
   H2O + O2 + Pyridoxamine 5'-phosphate <-> Hydrogen peroxide + Ammonium + Pyridoxal 5'-phosphate  (cytosol)
   Genes: PNPO

4. Pyridoxine 5'-phosphate oxidase, EC 1.4.3.5
   O2 + Pyridoxine 5'-phosphate <-> Hydrogen peroxide + Pyridoxal 5'-phosphate  (cytosol)
   Genes: PNPO

5. Pyridoxal 5-phosphate phosphatase, EC 3.1.3.74
   H2O + Pyridoxal 5'-phosphate -> Phosphate + Pyridoxal  (cytosol)
   Genes: PDXP

6. Pyridoxal dehydrogenase, EC 1.2.3.8
   H2O + O2 + Pyridoxal -> 4pyrdx c + Hydrogen peroxide  (cytosol)
   Genes: AOX1

7. Pyridoxal kinase, EC 2.7.1.35
   ATP + Pyridoxal -> ADP + H+ + Pyridoxal 5'-phosphate  (cytosol)
   Genes: PDXK

8. Pyridoxine 5-phosphate phosphatase, EC 3.1.3.74
   H2O + Pyridoxine 5'-phosphate -> Phosphate + Pyridoxine  (cytosol)
   Genes: PDXP

9. Pyridoxine kinase, EC 2.7.1.35
   ATP + Pyridoxine -> ADP + H+ + Pyridoxine 5'-phosphate  (cytosol)
   Genes: PDXK

Genes: PDXP, PNPO, PDXK, AOX1

Subsystem: Vitamin B6 Metabolism